One subsystem of HB (cumbof/muODE), a genome-scale metabolic model of an organism or community that the file does not name: 37 reactions and 8 genes.

1. 2-phospho-D-glycerate hydro-lyase (phosphoenolpyruvate-forming), EC 4.2.1.11
   2-Phospho-D-glycerate <-> H2O + Phosphoenolpyruvate  (cytosol)
   Genes: DS996846_1_91

2. ATP:pyruvate 2-O-phosphotransferase, EC 2.7.1.40
   H+ + ADP + Phosphoenolpyruvate -> ATP + Pyruvate  (cytosol)
   Genes: DS996841_1_708

3. GTP:pyruvate 2-O-phosphotransferase, EC 2.7.1.40
   H+ + Phosphoenolpyruvate + GDP -> Pyruvate + GTP  (cytosol)
   Genes: DS996841_1_708

4. CTP:pyruvate 2-O-phosphotransferase, EC 2.7.1.40
   H+ + Phosphoenolpyruvate + CDP -> Pyruvate + CTP  (cytosol)
   Genes: DS996841_1_708

5. CTP:D-fructose-6-phosphate 1-phosphotransferase, EC 2.7.1.11
   CTP + D-fructose-6-phosphate -> H+ + CDP + D-fructose-1,6-bisphosphate  (cytosol)
   Genes: DS996841_1_709

6. D-fructose-1,6-bisphosphate D-glyceraldehyde-3-phosphate-lyase (glycerone-phosphate-forming), EC 4.1.2.13
   D-fructose-1,6-bisphosphate <-> Glycerone-phosphate + Glyceraldehyde3-phosphate  (cytosol)
   Genes: DS996841_1_637

7. D-glyceraldehyde-3-phosphate aldose-ketose-isomerase, EC 5.3.1.1
   Glyceraldehyde3-phosphate <-> Glycerone-phosphate  (cytosol)
   Genes: DS996841_1_235

8. Sedoheptulose 1,7-bisphosphate D-glyceraldehyde-3-phosphate-lyase, EC 4.1.2.13
   Sedoheptulose 1,7-bisphosphate <-> Glycerone-phosphate + D-Erythrose4-phosphate  (cytosol)
   Genes: DS996841_1_637

9. D-Fructose 1-phosphate D-glyceraldehyde-3-phosphate-lyase, EC 4.1.2.13
   D-fructose-1-phosphate <-> Glycerone-phosphate + D-Glyceraldehyde  (cytosol)
   Genes: DS996841_1_637

10. beta-D-fructose-1,6-bisphosphate D-glyceraldehyde-3-phosphate-lyase (glycerone-phosphate-forming), EC 4.1.2.13
   1,6-di-O-phosphonato-beta-D-fructofuranose <-> Glycerone-phosphate + Glyceraldehyde3-phosphate  (cytosol)
   Genes: DS996841_1_637

11. D-glyceraldehyde 3-phosphate:NADP+ oxidoreductase, EC 1.2.1.9
   H2O + NADP + Glyceraldehyde3-phosphate -> 2 H+ + NADPH + 3-Phosphoglycerate  (cytosol)

12. ATP:3-phospho-D-glycerate 1-phosphotransferase, EC 2.7.2.3
   ATP + 3-Phosphoglycerate <-> ADP + 1,3-Bisphospho-D-glycerate  (cytosol)
   Genes: DS996841_1_236

13. D-Glyceraldehyde-3-phosphate:NAD+ oxidoreductase(phosphorylating), EC 1.2.1.12
   Phosphate + NAD + Glyceraldehyde3-phosphate <-> H+ + NADH + 1,3-Bisphospho-D-glycerate  (cytosol)
   Genes: DS996848_1_53

14. 2-Phospho-D-glycerate 2,3-phosphomutase, EC 5.4.2.12
   2-Phospho-D-glycerate <-> 3-Phosphoglycerate  (cytosol)
   Genes: DS996846_1_82

15. CTP:Sedoheptulose 7-phosphate 1-phosphotransferase, EC 2.7.1.11
   CTP + Sedoheptulose7-phosphate -> H+ + CDP + Sedoheptulose 1,7-bisphosphate  (cytosol)
   Genes: DS996841_1_709

16. CTP:D-Tagatose 6-phosphate 1-phosphotransferase, EC 2.7.1.11
   CTP + D-Tagatose 6-phosphate -> H+ + CDP + D-Tagatose 1,6-biphosphate  (cytosol)
   Genes: DS996841_1_709

17. CTP:D-fructose-6-phosphate 1-phosphotransferase, EC 2.7.1.11
   CTP + 6-O-phosphonato-beta-D-fructofuranose -> H+ + CDP + 1,6-di-O-phosphonato-beta-D-fructofuranose  (cytosol)
   Genes: DS996841_1_709

18. UTP:pyruvate 2-O-phosphotransferase, EC 2.7.1.40
   H+ + UDP + Phosphoenolpyruvate -> Pyruvate + UTP  (cytosol)
   Genes: DS996841_1_708

19. UTP:D-fructose-6-phosphate 1-phosphotransferase, EC 2.7.1.11
   UTP + D-fructose-6-phosphate -> H+ + UDP + D-fructose-1,6-bisphosphate  (cytosol)
   Genes: DS996841_1_709

20. UTP:Sedoheptulose 7-phosphate 1-phosphotransferase, EC 2.7.1.11
   UTP + Sedoheptulose7-phosphate -> H+ + UDP + Sedoheptulose 1,7-bisphosphate  (cytosol)
   Genes: DS996841_1_709

21. UTP:D-Tagatose 6-phosphate 1-phosphotransferase, EC 2.7.1.11
   UTP + D-Tagatose 6-phosphate -> H+ + UDP + D-Tagatose 1,6-biphosphate  (cytosol)
   Genes: DS996841_1_709

22. UTP:D-fructose-6-phosphate 1-phosphotransferase, EC 2.7.1.11
   UTP + 6-O-phosphonato-beta-D-fructofuranose -> H+ + UDP + 1,6-di-O-phosphonato-beta-D-fructofuranose  (cytosol)
   Genes: DS996841_1_709

23. ITP:pyruvate 2-O-phosphotransferase, EC 2.7.1.40
   H+ + Phosphoenolpyruvate + IDP -> Pyruvate + ITP  (cytosol)
   Genes: DS996841_1_708

24. ITP:D-fructose-6-phosphate 1-phosphotransferase, EC 2.7.1.11
   ITP + D-fructose-6-phosphate -> H+ + IDP + D-fructose-1,6-bisphosphate  (cytosol)
   Genes: DS996841_1_709

25. ITP:Sedoheptulose 7-phosphate 1-phosphotransferase, EC 2.7.1.11
   ITP + Sedoheptulose7-phosphate -> H+ + IDP + Sedoheptulose 1,7-bisphosphate  (cytosol)
   Genes: DS996841_1_709

26. ITP:D-Tagatose 6-phosphate 1-phosphotransferase, EC 2.7.1.11
   ITP + D-Tagatose 6-phosphate -> H+ + IDP + D-Tagatose 1,6-biphosphate  (cytosol)
   Genes: DS996841_1_709

27. ITP:D-fructose-6-phosphate 1-phosphotransferase, EC 2.7.1.11
   ITP + 6-O-phosphonato-beta-D-fructofuranose -> H+ + IDP + 1,6-di-O-phosphonato-beta-D-fructofuranose  (cytosol)
   Genes: DS996841_1_709

28. dATP:pyruvate 2-O-phosphotransferase, EC 2.7.1.40
   H+ + Phosphoenolpyruvate + dADP -> Pyruvate + dATP  (cytosol)
   Genes: DS996841_1_708

29. dGTP:pyruvate 2-O-phosphotransferase, EC 2.7.1.40
   H+ + Phosphoenolpyruvate + dGDP -> Pyruvate + dGTP  (cytosol)
   Genes: DS996841_1_708

30. NTP:pyruvate O2-phosphotransferase, EC 2.7.1.40
   H+ + Phosphoenolpyruvate + NDP -> Pyruvate + NTP  (cytosol)
   Genes: DS996841_1_708

31. ATP:D-fructose-6-phosphate 1-phosphotransferase, EC 2.7.1.11
   ATP + D-fructose-6-phosphate -> H+ + ADP + D-fructose-1,6-bisphosphate  (cytosol)
   Genes: DS996841_1_709

32. diphosphate:D-fructose-6-phosphate 1-phosphotransferase, EC 2.7.1.90
   PPi + D-fructose-6-phosphate -> Phosphate + H+ + D-fructose-1,6-bisphosphate  (cytosol)
   Genes: DS996841_1_709

33. ATP:Sedoheptulose 7-phosphate 1-phosphotransferase, EC 2.7.1.11
   ATP + Sedoheptulose7-phosphate -> H+ + ADP + Sedoheptulose 1,7-bisphosphate  (cytosol)
   Genes: DS996841_1_709

34. ATP:D-tagatose-6-phosphate 1-phosphotransferase, EC 2.7.1.11
   ATP + D-Tagatose 6-phosphate -> H+ + ADP + D-Tagatose 1,6-biphosphate  (cytosol)
   Genes: DS996841_1_709

35. 3-Phospho-D-erythronate hydro-lyase, EC 4.2.1.11
   3-Phospho-D-erythronate <-> H2O + Phosphoenol-4-deoxy-3-tetrulosonate  (cytosol)
   Genes: DS996846_1_91

36. diphosphate:beta-D-fructose-6-phosphate 1-phosphotransferase, EC 2.7.1.90
   PPi + 6-O-phosphonato-beta-D-fructofuranose -> Phosphate + H+ + 1,6-di-O-phosphonato-beta-D-fructofuranose  (cytosol)
   Genes: DS996841_1_709

37. ATP:D-fructose-6-phosphate 1-phosphotransferase, EC 2.7.1.11
   ATP + 6-O-phosphonato-beta-D-fructofuranose -> H+ + ADP + 1,6-di-O-phosphonato-beta-D-fructofuranose  (cytosol)
   Genes: DS996841_1_709

Subsystem: glycolysis IV (plant cytosol)